Reactions with no subsystem in Actinomyces viscosus C505
Subsystem of AGORA 1.03 Actinomyces viscosus C505, a genome-scale metabolic model of Actinomyces viscosus C505. It holds 10 reactions and 28 genes.

1. ATP synthase (four protons for one ATP) (ATPS4)
   ADP [cytosol] + 4 proton [extracellular space] + hydrogenphosphate [cytosol] → ATP [cytosol] + Water [cytosol] + 3 proton [cytosol]
   Genes: 562973.4.peg.2485 and 562973.4.peg.2486 and 562973.4.peg.2487 and 562973.4.peg.2488 and 562973.4.peg.2489 and 562973.4.peg.2490 and 562973.4.peg.2491 and 562973.4.peg.2492

2. cytochrome oxidase bd (ubiquinol-8: 2 protons) (CYTBD)
   2 proton [cytosol] + 0.5 O2 [cytosol] + Ubiquinol-8 [cytosol] → Water [cytosol] + 2 proton [extracellular space] + Ubiquinone-8 [cytosol]
   Genes: 562973.4.peg.2000 and 562973.4.peg.2001

3. ferredoxin oxidoreductase (FRDOr)
   Reduced ferredoxin + Nicotinamide adenine dinucleotide phosphate ⇌ Oxidized ferredoxin + proton + Nicotinamide adenine dinucleotide phosphate - reduced  (cytosol)
   Genes: g.2332.peg.2285

4. hydrogenase (ubiquinone-8: 2 protons) (HYD1)
   Hydrogen [cytosol] + 2 proton [cytosol] + Ubiquinone-8 [cytosol] → 2 proton [extracellular space] + Ubiquinol-8 [cytosol]
   Genes: unknown genes and g.2332.peg.1092 and unknown genes

5. NADH dehydrogenase (ubiquinone-8 ) (NADH5)
   proton + Nicotinamide adenine dinucleotide - reduced + Ubiquinone-8 → Nicotinamide adenine dinucleotide + Ubiquinol-8  (cytosol)
   Genes: g.2332.peg.1857 or g.2332.peg.836

6. NADH dehydrogenase (ubiquinone-8 & 3.5 protons) (NADH6), EC 1.6.5.3
   4.5 proton [cytosol] + Nicotinamide adenine dinucleotide - reduced [cytosol] + Ubiquinone-8 [cytosol] → 3.5 proton [extracellular space] + Nicotinamide adenine dinucleotide [cytosol] + Ubiquinol-8 [cytosol]
   Genes: g.2332.peg.2005 and g.2332.peg.2418 and g.2332.peg.2012 and g.2332.peg.2361 and g.2332.peg.2520 and g.2332.peg.2310 and g.2332.peg.2115 and g.2332.peg.2348 and g.2332.peg.2376 and g.2332.peg.2081 and g.2332.peg.2057 and g.2332.peg.2196 and g.2332.peg.2027 and g.2332.peg.2283

7. NADH dehydrogenase (demethylmenaquinone-8 & 0 protons) (NADH9)
   2-Demethylmenaquinone 8 + proton + Nicotinamide adenine dinucleotide - reduced → 2-Demethylmenaquinol 8 + Nicotinamide adenine dinucleotide  (cytosol)
   Genes: g.2332.peg.1857 or g.2332.peg.836

8. cytochrome oxidase bd (menaquinol-8: 2 protons) (CYTBD2)
   2 proton [cytosol] + Menaquinol 8 [cytosol] + 0.5 O2 [cytosol] → Water [cytosol] + 2 proton [extracellular space] + Menaquinone 8 [cytosol]
   Genes: 562973.4.peg.2000 and 562973.4.peg.2001

9. NADH dehydrogenase (menaquinone-8 & 0 protons) (NADH10)
   proton + Menaquinone 8 + Nicotinamide adenine dinucleotide - reduced → Menaquinol 8 + Nicotinamide adenine dinucleotide  (cytosol)
   Genes: g.2332.peg.1857 or g.2332.peg.836

10. biomass497
   0.0030965 10-Formyltetrahydrofolate + 0.0030965 2-Demethylmenaquinone 8 + 0.0030965 5-Methyltetrahydrofolate + 0.0030965 acyl carrier protein + 0.025011 Peptidoglycan polymer (n subunits) + 0.0030965 Adenosylcobalamin + 0.42793 L-alanine + 0.0030965 S-Adenosyl-L-methionine + 0.2467 L-argininium(1+) + 0.20083 L-asparagine + 0.20083 L-aspartate(1-) + 40.1102 ATP + 0.0030965 calcium(2+) + 0.0030965 Chloride + 0.010648 cardiolipin (tetraoctadecanoyl, n-C18:0) + 0.010648 cardiolipin (14-methyl-hexadecanoyl, anteiso-C17) + 0.010648 cardiolipin (15-methyl-hexadecanoyl, iso-C17) + 0.0030965 Coenzyme A + 0.0030965 Co2+ + 0.025011 core oligosaccharide lipid A + 0.084104 CTP + 0.0030965 Cu2+ + 0.076146 L-cysteine + 0.010063 dATP + 0.021972 dCTP + 0.021972 dGTP + DNA replication + 0.010063 dTTP + 0.0030965 Flavin adenine dinucleotide oxidized + 0.0030965 Fe2+ + 0.0030965 Fe3+ + 0.21909 L-glutamine + 0.21909 L-glutamate(1-) + 0.50987 Glycine + 0.0030965 Reduced glutathione + 0.13541 GTP + 35.5403 Water + 0.079264 L-histidine + 0.2418 L-isoleucine + 0.0030965 potassium + 0.37539 L-leucine + 0.28544 L-lysinium(1+) + 0.1278 L-methionine + 0.0030965 magnesium + 0.0030965 Mn2+ + 0.0030965 Menaquinone 8 + 0.0030965 Nicotinamide adenine dinucleotide + 0.0030965 Nicotinamide adenine dinucleotide phosphate + 0.010648 phosphatidylethanolamine (dioctadecanoyl, n-C18:0) + 0.010648 Phosphatidylethanolamine (14-methyl-hexadecanoyl, anteiso-C17) + 0.010648 Phosphatidylethanolamine (15-methyl-hexadecanoyl, iso-C17) + 0.010648 Phosphatidylglycerol (dioctadecanoyl, n-C18:0) + 0.010648 Phosphatidylglycerol (14-methyl-hexadecanoyl, anteiso-C17) + 0.010648 Phosphatidylglycerol (15-methyl-hexadecanoyl, iso-C17) + 0.15452 L-phenylalanine + 0.0030965 Protoheme + 0.18435 L-proline + Protein biosynthesis + 0.0030965 Putrescine + 0.0030965 Pyridoxal 5-phosphate + 0.0030965 Ubiquinone-8 + 0.0030965 Riboflavin + RNA transcription + 0.17946 L-serine + 0.0030965 Siroheme + 0.0030965 sulfate + 0.0030965 Spermidine + 0.0030965 5,6,7,8-Tetrahydrofolate + 0.0030965 Thiamine diphosphate + 0.21107 L-threonine + 0.047202 L-tryptophan + 0.12068 L-tyrosine + 0.025011 Undecaprenyl diphosphate + 0.090832 UTP + 0.35223 L-valine + 0.0030965 Zinc → 0.025011 Peptidoglycan polymer (n-1 subunits) + 40 ADP + 0.0030965 apoprotein + Produced biomass + 0.0030965 Cobinamide + 0.0030965 5,6-Dimethylbenzimidazole + 40 proton + 39.9969 hydrogenphosphate + 0.48459 Diphosphate  (cytosol)

Genes: 562973.4.peg.2485, 562973.4.peg.2486, 562973.4.peg.2487, 562973.4.peg.2488, 562973.4.peg.2489, 562973.4.peg.2490, 562973.4.peg.2491, 562973.4.peg.2492, 562973.4.peg.2000, 562973.4.peg.2001, g.2332.peg.2285, g.2332.peg.1092, g.2332.peg.1857, g.2332.peg.836, g.2332.peg.2005, g.2332.peg.2418, g.2332.peg.2012, g.2332.peg.2361, g.2332.peg.2520, g.2332.peg.2310, g.2332.peg.2115, g.2332.peg.2348, g.2332.peg.2376, g.2332.peg.2081, g.2332.peg.2057, g.2332.peg.2196, g.2332.peg.2027, g.2332.peg.2283